Organism: Homo sapiens
Category: Metabolite Pathway / Metabolic

Summary
A triglyceride (TG, triacylglycerol, TAG, or triacylglyceride) is an ester derived from glycerol and three fatty acids. Triglycerides are the main constituents of body fat in humans and other animals, as well as vegetable fat. They are also present in the blood to enable the bidirectional transference of adipose fat and blood glucose from the liver, and are a major component of human skin oils. (Wikipedia) De novo biosynthesis of triglycerides is also known as the phosphatidic acid pathway, and it is mainly associated with the liver and adipose tissue. All membrane-localized enzymes are coloured dark green in the image. First, dihydroxyacetone phosphate (or glycerone phosphate) from glycolysis is used by the cytosolic enzyme glycerol-3-phosphate dehydrogenase [NAD(+)] to synthesize sn-glycerol 3-phosphate. Second, the mitochondrial outer membrane enzyme glycerol-3-phosphate acyltransferase esterifies an acyl-group to the sn-1 position of sn-glycerol 3-phosphate to form 1-acyl-sn-glycerol 3-phosphate (lysophosphatidic acid or LPA). The next three steps are localized to the endoplasmic reticulum membrane. The enzyme 1-acyl-sn-glycerol-3-phosphate acyltransferase converts LPA into phosphatidic acid (1,2-diacyl-sn-glycerol 3-phosphate) by esterifying an acyl-group to the sn-2 position of the glycerol backbone. Next, magnesium-dependent phosphatidate phosphatase catalyzes the conversion of phosphatidic acid into diacylglycerol. Last, the enzyme diacylglycerol O-acyltransferase synthesizes triacylglycerol from diacylglycerol and a fatty acyl-CoA.

Reactions
1. NADH + Dihydroxyacetone phosphate + Hydrogen Ion => NAD + Glycerol 3-phosphate; catalyst: Glycerol-3-phosphate dehydrogenase [NAD(+)], cytoplasmic (GPD1)
2. Linoleoyl-CoA + Glycerol 3-phosphate => Coenzyme A + LPA(18:2(9Z,12Z)/0:0); catalyst: Glycerol-3-phosphate acyltransferase 1, mitochondrial (GPAM)
3. LPA(18:2(9Z,12Z)/0:0) + Docosanoyl-CoA => Coenzyme A + PA(18:2(9Z,12Z)/22:0); catalyst: 1-acyl-sn-glycerol-3-phosphate acyltransferase alpha (AGPAT1)
4. Water + PA(18:2(9Z,12Z)/22:0) => DG(18:2(9Z,12Z)/22:0/0:0) + Phosphate; catalyst: Phosphatidate phosphatase LPIN1 (LPIN1)
5. DG(18:2(9Z,12Z)/22:0/0:0) + Osbondoyl-CoA => Coenzyme A + TG(18:2(9Z,12Z)/22:0/22:5(4Z,7Z,10Z,13Z,16Z)); catalyst: Diacylglycerol O-acyltransferase 1 (DGAT1)

Linked pathways
Glycolysis via Dihydroxyacetone phosphate

Proteins
Glycerol-3-phosphate acyltransferase 1, mitochondrial (GPAM, Q9HCL2); Glycerol-3-phosphate dehydrogenase [NAD(+)], cytoplasmic (GPD1, P21695); 1-acyl-sn-glycerol-3-phosphate acyltransferase alpha (AGPAT1, Q99943); Diacylglycerol O-acyltransferase 1 (DGAT1, O75907); Phosphatidate phosphatase LPIN1 (LPIN1, Q14693)

Metabolites
Coenzyme A; DG(18:2(9Z,12Z)/22:0/0:0); Dihydroxyacetone phosphate; Docosanoyl-CoA; Glycerol 3-phosphate; Hydrogen Ion; LPA(18:2(9Z,12Z)/0:0); Linoleoyl-CoA; NAD; NADH; Osbondoyl-CoA; PA(18:2(9Z,12Z)/22:0); Phosphate; TG(18:2(9Z,12Z)/22:0/22:5(4Z,7Z,10Z,13Z,16Z)); Water

References
PMID 18238778, PMID 21873652, PMID 16214399, PMID 8944226, PMID 24549054, PMID 7772607, PMID 14702039, PMID 17974005

Pathway: De Novo Triacylglycerol Biosynthesis TG(18:2(9Z,12Z)/22:0/22:5(4Z,7Z,10Z,13Z,16Z)) (SMP0024183, PW025058)